One subsystem of Lactobacillus sakei subsp. sakei DSM 20017 = JCM 1157 strain LT-13 (Tjmoutinho/Lactobacillus), a genome-scale metabolic model of Latilactobacillus sakei subsp. sakei DSM 20017 = JCM 1157: 9 reactions and 10 genes.
The model file names no subsystems; reactions are grouped by the subsystem or pathway that their identifiers have in BiGG, VMH, KEGG or MetaCyc, so a group may be only a fragment of its pathway.

- ATP + L-Fucose ⇌ ADP + H+ + L-Fucose 1-phosphate in the cytosol. ATP:6-deoxy-L-galactose 1-phosphotransferase (EC 2.7.1.52), encoded by 1423833_._5_._peg_._1368.
- ATP + D-Fructose ⇌ ADP + H+ + D-fructose-1-phosphate in the cytosol. ATP:D-fructose 1-phosphotransferase (EC 2.7.1.3), encoded by 1423833_._5_._peg_._370.
- ATP + D-fructose-1-phosphate ⇌ ADP + H+ + D-fructose-1,6-bisphosphate in the cytosol. ATP:D-fructose-1-phosphate 6-phosphotransferase (EC 2.7.1.56), encoded by 1423833_._5_._peg_._1368 or 1423833_._5_._peg_._1653.
- D-fructose-1-phosphate ⇌ Glycerone-phosphate + D-Glyceraldehyde in the cytosol. D-Fructose 1-phosphate D-glyceraldehyde-3-phosphate-lyase (EC 4.1.2.13), encoded by 1423833_._5_._peg_._902.
- L-Rhamnulose 1-phosphate ⇌ Glycerone-phosphate + L-Lactaldehyde in the cytosol. L-Rhamnulose-1-phosphate lactaldehyde-lyase (EC 4.1.2.19), encoded by 1423833_._5_._peg_._388 or 1423833_._5_._peg_._182.
- ATP + D-Glyceraldehyde ⇌ ADP + H+ + Glyceraldehyde3-phosphate in the cytosol. ATP:D-glyceraldehyde 3-phosphotransferase (EC 2.7.1.28), encoded by 1423833_._5_._peg_._1705.
- L-Rhamnose ⇌ L-Rhamnulose in the cytosol. L-Rhamnose ketol-isomerase (EC 5.3.1.14), encoded by 1423833_._5_._peg_._390 or 1423833_._5_._peg_._390.
- ATP + L-Rhamnulose ⇌ ADP + H+ + L-Rhamnulose 1-phosphate in the cytosol. ATP:L-rhamnulose 1-phosphotransferase (EC 2.7.1.5), encoded by 1423833_._5_._peg_._392.
- D-mannose-6-phosphate ⇌ D-Mannose1-phosphate in the cytosol. D-Mannose 6-phosphate 1,6-phosphomutase (EC 5.4.2.8), encoded by 1423833_._5_._peg_._1887.

Genes: 1423833_._5_._peg_._1705, 1423833_._5_._peg_._1368, 1423833_._5_._peg_._1653, 1423833_._5_._peg_._392, 1423833_._5_._peg_._370, 1423833_._5_._peg_._902, 1423833_._5_._peg_._390, 1423833_._5_._peg_._388, 1423833_._5_._peg_._182, 1423833_._5_._peg_._1887

Subsystem: Fructose and mannose metabolism